A KEGG organism pathway
Organism: Arcanobacterium phocisimile (Prokaryotes > Bacteria > Actinomycetota > Arcanobacterium) (part 1 of 3)
Projected from a reference pathway through KEGG orthologs, so not all of it need apply to this organism.

Reaction sequence 1:
Step 1: Acetyl-CoA + Oxaloacetate <=> Citrate. Citrate + CoA <=> Acetyl-CoA + H2O + Oxaloacetate (R00351, EC 2.3.3.1). Catalysed by citrate synthase: JTE88_07270.
Step 2: Citrate <=> Isocitrate. Citrate <=> cis-Aconitate + H2O (R01325, EC 4.2.1.3). Catalysed by aconitate hydratase A / 2-methylisocitrate dehydratase: acnA (JTE88_04015). Then: Isocitrate <=> cis-Aconitate + H2O (R01900, EC 4.2.1.3). Catalysed by aconitate hydratase A / 2-methylisocitrate dehydratase: acnA. Alternatively: Citrate <=> Isocitrate (R01324, EC 4.2.1.3). Catalysed by aconitate hydratase A / 2-methylisocitrate dehydratase: acnA.
Step 3: Isocitrate <=> 2-Oxoglutarate. Isocitrate + NADP+ <=> Oxalosuccinate + NADPH + H+ (R01899, EC 1.1.1.42). Catalysed by isocitrate dehydrogenase: JTE88_07360. Then: Oxalosuccinate <=> 2-Oxoglutarate + CO2 (R00268, EC 1.1.1.42). Catalysed by isocitrate dehydrogenase: JTE88_07360. Alternatively: Isocitrate + NADP+ <=> 2-Oxoglutarate + CO2 + NADPH + H+ (R00267, EC 1.1.1.42). Catalysed by isocitrate dehydrogenase: JTE88_07360.
Step 4: 2-Oxoglutarate + Enzyme N6-(lipoyl)lysine => [Dihydrolipoyllysine-residue succinyltransferase] S-succinyldihydrolipoyllysine. 2-Oxoglutarate + Thiamin diphosphate <=> 3-Carboxy-1-hydroxypropyl-ThPP + CO2 (R00621, EC 1.2.4.2). Catalysed by multifunctional 2-oxoglutarate metabolism enzyme: JTE88_01695. Then: 3-Carboxy-1-hydroxypropyl-ThPP + Enzyme N6-(lipoyl)lysine <=> [Dihydrolipoyllysine-residue succinyltransferase] S-succinyldihydrolipoyllysine + Thiamin diphosphate (R03316, EC 1.2.4.2). Catalysed by multifunctional 2-oxoglutarate metabolism enzyme: JTE88_01695. Alternatively: 2-Oxoglutarate + Enzyme N6-(lipoyl)lysine <=> [Dihydrolipoyllysine-residue succinyltransferase] S-succinyldihydrolipoyllysine + CO2 (R01700, EC 1.2.4.2). Catalysed by multifunctional 2-oxoglutarate metabolism enzyme: JTE88_01695.
Step 5: [Dihydrolipoyllysine-residue succinyltransferase] S-succinyldihydrolipoyllysine => Succinyl-CoA + Enzyme N6-(dihydrolipoyl)lysine. Succinyl-CoA + Enzyme N6-(dihydrolipoyl)lysine <=> CoA + [Dihydrolipoyllysine-residue succinyltransferase] S-succinyldihydrolipoyllysine (R02570, EC 2.3.1.61). Catalysed by multifunctional 2-oxoglutarate metabolism enzyme: JTE88_01695.
Step 6: Enzyme N6-(dihydrolipoyl)lysine <=> Enzyme N6-(lipoyl)lysine. Enzyme N6-(dihydrolipoyl)lysine + NAD+ <=> Enzyme N6-(lipoyl)lysine + NADH + H+ (R07618, EC 1.8.1.4). Catalysed by dihydrolipoyl dehydrogenase: lpdA (JTE88_03765).
Step 7: Succinyl-CoA <=> Succinate. ATP + Succinate + CoA <=> ADP + Orthophosphate + Succinyl-CoA (R00405, EC 6.2.1.5). Catalysed by succinyl-CoA synthetase alpha subunit: sucD (JTE88_06515); succinyl-CoA synthetase beta subunit: sucC (JTE88_06520).
Step 8: Succinate <=> Fumarate. Quinone + Succinate <=> Hydroquinone + Fumarate (R02164, EC 1.3.5.1). Catalysed by succinate dehydrogenase flavoprotein subunit: JTE88_06810; succinate dehydrogenase iron-sulfur subunit: JTE88_06805; succinate dehydrogenase cytochrome b subunit: JTE88_06815.
Step 9: Fumarate <=> (S)-Malate. (S)-Malate <=> Fumarate + H2O (R01082, EC 4.2.1.2). Catalysed by fumarate hydratase, class II: JTE88_06735.
Step 10: (S)-Malate <=> Oxaloacetate. (S)-Malate + NAD+ <=> Oxaloacetate + NADH + H+ (R00342, EC 1.1.1.37). Catalysed by malate dehydrogenase: JTE88_06470.

Reaction sequence 2:
Step 1: alpha-D-Glucose <=> alpha-D-Glucose 6-phosphate. ATP + alpha-D-Glucose <=> ADP + alpha-D-Glucose 6-phosphate (R01786, EC 2.7.1.2). Catalysed by glucokinase: JTE88_00260, JTE88_01605. Alternatively: Polyphosphate + alpha-D-Glucose <=> Polyphosphate + alpha-D-Glucose 6-phosphate (R02189, EC 2.7.1.63). Catalysed by polyphosphate glucokinase: JTE88_03715, JTE88_06880.
Step 2: alpha-D-Glucose 6-phosphate <=> D-Fructose 6-phosphate (R13199, EC 5.3.1.9). Catalysed by glucose-6-phosphate isomerase: pgi (JTE88_06485).
Step 3: D-Fructose 6-phosphate <=> D-Fructose 1,6-bisphosphate. ATP + D-Fructose 6-phosphate <=> ADP + D-Fructose 1,6-bisphosphate (R00756, EC 2.7.1.11). Catalysed by 6-phosphofructokinase 1: JTE88_06495.
Step 4: D-Fructose 1,6-bisphosphate <=> Glycerone phosphate + D-Glyceraldehyde 3-phosphate (R01068, EC 4.1.2.13). Catalysed by fructose-bisphosphate aldolase, class II: fbaA (JTE88_00975).
Step 5: Glycerone phosphate <=> D-Glyceraldehyde 3-phosphate. D-Glyceraldehyde 3-phosphate <=> Glycerone phosphate (R01015, EC 5.3.1.1). Catalysed by triosephosphate isomerase (TIM): JTE88_04445.
Step 6: D-Glyceraldehyde 3-phosphate <=> 3-Phospho-D-glyceroyl phosphate. D-Glyceraldehyde 3-phosphate + Orthophosphate + NAD+ <=> 3-Phospho-D-glyceroyl phosphate + NADH + H+ (R01061, EC 1.2.1.12). Catalysed by glyceraldehyde 3-phosphate dehydrogenase (phosphorylating): gap (JTE88_04455).
Step 7: 3-Phospho-D-glyceroyl phosphate <=> 3-Phospho-D-glycerate. ATP + 3-Phospho-D-glycerate <=> ADP + 3-Phospho-D-glyceroyl phosphate (R01512, EC 2.7.2.3). Catalysed by phosphoglycerate kinase: JTE88_04450.
Step 8: 3-Phospho-D-glycerate <=> 2-Phospho-D-glycerate. 2-Phospho-D-glycerate <=> 3-Phospho-D-glycerate (R01518, EC 5.4.2.11). Catalysed by 2,3-bisphosphoglycerate-dependent phosphoglycerate mutase: JTE88_08200.
Step 9: 2-Phospho-D-glycerate <=> Phosphoenolpyruvate. 2-Phospho-D-glycerate <=> Phosphoenolpyruvate + H2O (R00658, EC 4.2.1.11). Catalysed by enolase 1/2/3: eno (JTE88_07765).
Step 10: Phosphoenolpyruvate <=> Pyruvate. ATP + Pyruvate <=> ADP + Phosphoenolpyruvate (R00200, EC 2.7.1.40). Catalysed by pyruvate kinase: pyk (JTE88_04595).

Reaction sequence 3:
Step 1: D-Glyceraldehyde 3-phosphate + Pyruvate <=> 1-Deoxy-D-xylulose 5-phosphate. Pyruvate + D-Glyceraldehyde 3-phosphate <=> 1-Deoxy-D-xylulose 5-phosphate + CO2 (R05636, EC 2.2.1.7). Catalysed by 1-deoxy-D-xylulose-5-phosphate synthase: JTE88_04020.
Step 2: 1-Deoxy-D-xylulose 5-phosphate <=> 2-C-Methyl-D-erythritol 4-phosphate. 2-C-Methyl-D-erythritol 4-phosphate + NADP+ <=> 1-Deoxy-D-xylulose 5-phosphate + NADPH + H+ (R05688, EC 1.1.1.267). Catalysed by 1-deoxy-D-xylulose-5-phosphate reductoisomerase: JTE88_02935.
Step 3: 2-C-Methyl-D-erythritol 4-phosphate <=> 4-(Cytidine 5'-diphospho)-2-C-methyl-D-erythritol. 2-C-Methyl-D-erythritol 4-phosphate + CTP <=> 4-(Cytidine 5'-diphospho)-2-C-methyl-D-erythritol + Diphosphate (R05633, EC 2.7.7.60). Catalysed by 2-C-methyl-D-erythritol 4-phosphate cytidylyltransferase: JTE88_08190.
Step 4: 4-(Cytidine 5'-diphospho)-2-C-methyl-D-erythritol <=> 2-Phospho-4-(cytidine 5'-diphospho)-2-C-methyl-D-erythritol. 4-(Cytidine 5'-diphospho)-2-C-methyl-D-erythritol + ATP <=> 2-Phospho-4-(cytidine 5'-diphospho)-2-C-methyl-D-erythritol + ADP (R05634, EC 2.7.1.148). Catalysed by 4-diphosphocytidyl-2-C-methyl-D-erythritol kinase: ispE (JTE88_07830).
Step 5: 2-Phospho-4-(cytidine 5'-diphospho)-2-C-methyl-D-erythritol <=> 2-C-Methyl-D-erythritol 2,4-cyclodiphosphate. 2-Phospho-4-(cytidine 5'-diphospho)-2-C-methyl-D-erythritol <=> 2-C-Methyl-D-erythritol 2,4-cyclodiphosphate + CMP (R05637, EC 4.6.1.12). Catalysed by 2-C-methyl-D-erythritol 2,4-cyclodiphosphate synthase: JTE88_08185.
Step 6: 2-C-Methyl-D-erythritol 2,4-cyclodiphosphate <=> 1-Hydroxy-2-methyl-2-butenyl 4-diphosphate. 2-C-Methyl-D-erythritol 2,4-cyclodiphosphate + 2 Reduced ferredoxin <=> 1-Hydroxy-2-methyl-2-butenyl 4-diphosphate + H2O + 2 Oxidized ferredoxin (R08689, EC 1.17.7.1). Catalysed by (E)-4-hydroxy-3-methylbut-2-enyl-diphosphate synthase: ispG (JTE88_02945). Alternatively: 1-Hydroxy-2-methyl-2-butenyl 4-diphosphate + H2O + Oxidized flavodoxin <=> 2-C-Methyl-D-erythritol 2,4-cyclodiphosphate + Reduced flavodoxin (R10859, EC 1.17.7.3). Catalysed by (E)-4-hydroxy-3-methylbut-2-enyl-diphosphate synthase: ispG.
Step 7: 1-Hydroxy-2-methyl-2-butenyl 4-diphosphate <=> Isopentenyl diphosphate. 1-Hydroxy-2-methyl-2-butenyl 4-diphosphate + 2 Reduced ferredoxin + 2 H+ <=> Isopentenyl diphosphate + 2 Oxidized ferredoxin + H2O (R05884, EC 1.17.7.4). Catalysed by 4-hydroxy-3-methylbut-2-en-1-yl diphosphate reductase: JTE88_07660.
Step 8: Isopentenyl diphosphate <=> Dimethylallyl diphosphate (R01123, EC 5.3.3.2). Catalysed by isopentenyl-diphosphate Delta-isomerase: idi (JTE88_06555).

Reaction sequence 4:
Step 1: ADP <=> dADP. dADP + Thioredoxin disulfide + H2O <=> Thioredoxin + ADP (R02017, EC 1.17.4.1). Catalysed by ribonucleoside-diphosphate reductase alpha chain: nrdE (JTE88_00505); ribonucleoside-diphosphate reductase beta chain: nrdF (JTE88_00515).
Step 2: dADP <=> dATP. ATP + dADP <=> ADP + dATP (R01137, EC 2.7.4.6). Catalysed by nucleoside-diphosphate kinase: ndk (JTE88_02755).
Step 3: New starting compound: GDP <=> dGDP. dGDP + Thioredoxin disulfide + H2O <=> GDP + Thioredoxin (R02019, EC 1.17.4.1). Catalysed by ribonucleoside-diphosphate reductase alpha chain: nrdE; ribonucleoside-diphosphate reductase beta chain: nrdF.
Step 4: dGDP <=> dGTP. ATP + dGDP <=> ADP + dGTP (R01857, EC 2.7.4.6). Catalysed by nucleoside-diphosphate kinase: ndk.
Step 5: New starting compound: CDP <=> dCDP. dCDP + Thioredoxin disulfide + H2O <=> Thioredoxin + CDP (R02024, EC 1.17.4.1). Catalysed by ribonucleoside-diphosphate reductase alpha chain: nrdE; ribonucleoside-diphosphate reductase beta chain: nrdF.
Step 6: dCDP <=> dCTP. ATP + dCDP <=> ADP + dCTP (R02326, EC 2.7.4.6). Catalysed by nucleoside-diphosphate kinase: ndk.
Step 7: New starting compound: UDP <=> dUDP. dUDP + Thioredoxin disulfide + H2O <=> Thioredoxin + UDP (R02018, EC 1.17.4.1). Catalysed by ribonucleoside-diphosphate reductase alpha chain: nrdE; ribonucleoside-diphosphate reductase beta chain: nrdF.
Step 8: dUDP <=> dUTP. ATP + dUDP <=> ADP + dUTP (R02331, EC 2.7.4.6). Catalysed by nucleoside-diphosphate kinase: ndk.

Reaction sequence 5:
Step 1: D-Fructose 6-phosphate <=> D-Glucosamine 6-phosphate. L-Glutamine + D-Fructose 6-phosphate <=> L-Glutamate + D-Glucosamine 6-phosphate (R00768, EC 2.6.1.16). Catalysed by glutamine---fructose-6-phosphate transaminase (isomerizing): glmS (JTE88_06850).
Step 2: D-Glucosamine 6-phosphate <=> alpha-D-Glucosamine 1-phosphate. alpha-D-Glucosamine 1-phosphate <=> D-Glucosamine 6-phosphate (R02060, EC 5.4.2.10). Catalysed by phosphoglucosamine mutase: JTE88_06860.
Step 3: alpha-D-Glucosamine 1-phosphate <=> N-Acetyl-alpha-D-glucosamine 1-phosphate. Acetyl-CoA + alpha-D-Glucosamine 1-phosphate <=> CoA + N-Acetyl-alpha-D-glucosamine 1-phosphate (R05332, EC 2.3.1.157). Catalysed by bifunctional UDP-N-acetylglucosamine pyrophosphorylase / glucosamine-1-phosphate N-acetyltransferase: JTE88_07790.
Step 4: N-Acetyl-alpha-D-glucosamine 1-phosphate <=> UDP-N-acetyl-alpha-D-glucosamine. UTP + N-Acetyl-alpha-D-glucosamine 1-phosphate <=> Diphosphate + UDP-N-acetyl-alpha-D-glucosamine (R00416, EC 2.7.7.23). Catalysed by bifunctional UDP-N-acetylglucosamine pyrophosphorylase / glucosamine-1-phosphate N-acetyltransferase: JTE88_07790.
Step 5: UDP-N-acetyl-alpha-D-glucosamine <=> UDP-N-acetyl-3-(1-carboxyvinyl)-D-glucosamine. Phosphoenolpyruvate + UDP-N-acetyl-alpha-D-glucosamine <=> UDP-N-acetyl-3-(1-carboxyvinyl)-D-glucosamine + Orthophosphate (R00660, EC 2.5.1.7). Catalysed by UDP-N-acetylglucosamine 1-carboxyvinyltransferase: murA (JTE88_05535).
Step 6: UDP-N-acetyl-3-(1-carboxyvinyl)-D-glucosamine <=> UDP-N-acetylmuramate. UDP-N-acetylmuramate + NAD+ <=> UDP-N-acetyl-3-(1-carboxyvinyl)-D-glucosamine + NADH + H+ (R03191, EC 1.3.1.98). Catalysed by UDP-N-acetylmuramate dehydrogenase: JTE88_07140. Alternatively: UDP-N-acetylmuramate + NADP+ <=> UDP-N-acetyl-3-(1-carboxyvinyl)-D-glucosamine + NADPH + H+ (R03192, EC 1.3.1.98). Catalysed by UDP-N-acetylmuramate dehydrogenase: JTE88_07140.

Reaction sequence 6:
Step 1: IMP <=> Xanthosine 5'-phosphate. IMP + NAD+ + H2O <=> Xanthosine 5'-phosphate + NADH + H+ (R01130, EC 1.1.1.205). Catalysed by IMP dehydrogenase: JTE88_06740, JTE88_06760.
Step 2: Xanthosine 5'-phosphate <=> GMP. ATP + Xanthosine 5'-phosphate + Ammonia <=> AMP + Diphosphate + GMP (R01230, EC 6.3.5.2). Catalysed by GMP synthase (glutamine-hydrolysing): guaA (JTE88_06690). Alternatively: ATP + Xanthosine 5'-phosphate + L-Glutamine + H2O <=> AMP + Diphosphate + GMP + L-Glutamate (R01231, EC 6.3.5.2). Catalysed by GMP synthase (glutamine-hydrolysing): guaA.
Step 3: GMP <=> GDP. ATP + GMP <=> ADP + GDP (R00332, EC 2.7.4.8). Catalysed by guanylate kinase: gmk (JTE88_04290).
Step 4: GDP <=> GTP. ATP + GDP <=> ADP + GTP (R00330, EC 2.7.4.6). Catalysed by nucleoside-diphosphate kinase: ndk.

Reaction sequence 7:
Step 1: D-Fructose 6-phosphate + D-Glyceraldehyde 3-phosphate <=> D-Erythrose 4-phosphate + D-Xylulose 5-phosphate (R01067, EC 2.2.1.1). Catalysed by transketolase: JTE88_04435.
Step 2: D-Erythrose 4-phosphate + D-Fructose 6-phosphate <=> Sedoheptulose 7-phosphate + D-Glyceraldehyde 3-phosphate. Sedoheptulose 7-phosphate + D-Glyceraldehyde 3-phosphate <=> D-Erythrose 4-phosphate + D-Fructose 6-phosphate (R08575, EC 2.2.1.2). Catalysed by transaldolase: JTE88_00195.
Step 3: Sedoheptulose 7-phosphate + D-Glyceraldehyde 3-phosphate <=> D-Ribose 5-phosphate + D-Xylulose 5-phosphate (R01641, EC 2.2.1.1). Catalysed by transketolase: JTE88_04435.
Step 4: D-Xylulose 5-phosphate <=> D-Ribulose 5-phosphate. D-Ribulose 5-phosphate <=> D-Xylulose 5-phosphate (R01529, EC 5.1.3.1). Catalysed by ribulose-phosphate 3-epimerase: rpe (JTE88_04325).
Step 5: D-Ribulose 5-phosphate <=> D-Ribose 5-phosphate. D-Ribose 5-phosphate <=> D-Ribulose 5-phosphate (R01056, EC 5.3.1.6). Catalysed by ribose 5-phosphate isomerase B: JTE88_02390.

Reaction sequence 8:
Step 1: Pantothenate <=> D-4'-Phosphopantothenate. ATP + Pantothenate <=> ADP + D-4'-Phosphopantothenate (R03018, EC 2.7.1.33). Catalysed by type I pantothenate kinase: JTE88_06855.
Step 2: D-4'-Phosphopantothenate <=> (R)-4'-Phosphopantothenoyl-L-cysteine. CTP + D-4'-Phosphopantothenate + L-Cysteine <=> CMP + Diphosphate + (R)-4'-Phosphopantothenoyl-L-cysteine (R04231, EC 6.3.2.5). Catalysed by phosphopantothenoylcysteine decarboxylase / phosphopantothenate---cysteine ligase: coaBC (JTE88_04300).
Step 3: (R)-4'-Phosphopantothenoyl-L-cysteine <=> Pantetheine 4'-phosphate. (R)-4'-Phosphopantothenoyl-L-cysteine <=> Pantetheine 4'-phosphate + CO2 (R03269, EC 4.1.1.36). Catalysed by phosphopantothenoylcysteine decarboxylase / phosphopantothenate---cysteine ligase: coaBC.
Step 4: Pantetheine 4'-phosphate <=> Dephospho-CoA. ATP + Pantetheine 4'-phosphate <=> Diphosphate + Dephospho-CoA (R03035, EC 2.7.7.3). Catalysed by pantetheine-phosphate adenylyltransferase: coaD (JTE88_05500).
Step 5: Dephospho-CoA <=> CoA. ATP + Dephospho-CoA <=> ADP + CoA (R00130, EC 2.7.1.24). Catalysed by dephospho-CoA kinase: JTE88_04535.

Reaction sequence 9:
Step 1: IMP <=> N6-(1,2-Dicarboxyethyl)-AMP. GTP + IMP + L-Aspartate <=> GDP + Orthophosphate + N6-(1,2-Dicarboxyethyl)-AMP (R01135, EC 6.3.4.4). Catalysed by adenylosuccinate synthase: JTE88_06000.
Step 2: N6-(1,2-Dicarboxyethyl)-AMP <=> AMP. N6-(1,2-Dicarboxyethyl)-AMP <=> Fumarate + AMP (R01083, EC 4.3.2.2). Catalysed by adenylosuccinate lyase: JTE88_05995.
Step 3: AMP <=> ADP. ATP + AMP <=> 2 ADP (R00127, EC 2.7.4.3). Catalysed by adenylate kinase: JTE88_06920.
Step 4: ADP <=> ATP. ATP + NDP <=> ADP + Nucleoside triphosphate (R00331, EC 2.7.4.6). Catalysed by nucleoside-diphosphate kinase: ndk.

Reaction sequence 10:
Step 1: Tetrahydrofolate <=> 5,10-Methylenetetrahydrofolate. 5,10-Methylenetetrahydrofolate + Glycine + H2O <=> Tetrahydrofolate + L-Serine (R00945, EC 2.1.2.1). Catalysed by glycine hydroxymethyltransferase: JTE88_06450.
Step 2: 5,10-Methylenetetrahydrofolate <=> 5,10-Methenyltetrahydrofolate. 5,10-Methylenetetrahydrofolate + NADP+ <=> 5,10-Methenyltetrahydrofolate + NADPH (R01220, EC 1.5.1.5). Catalysed by methylenetetrahydrofolate dehydrogenase (NADP+) / methenyltetrahydrofolate cyclohydrolase: JTE88_06445.
Step 3: 5,10-Methenyltetrahydrofolate <=> 10-Formyltetrahydrofolate. 5,10-Methenyltetrahydrofolate + H2O <=> 10-Formyltetrahydrofolate + H+ (R01655, EC 3.5.4.9). Catalysed by methylenetetrahydrofolate dehydrogenase (NADP+) / methenyltetrahydrofolate cyclohydrolase: JTE88_06445.
Step 4: 10-Formyltetrahydrofolate <=> Tetrahydrofolate. Tetrahydrofolate + Formate + ATP <=> ADP + Orthophosphate + 10-Formyltetrahydrofolate (R00943, EC 6.3.4.3). Catalysed by formate--tetrahydrofolate ligase: JTE88_04010.

Reaction sequence 11:
Step 1: D-Galactose <=> alpha-D-Galactose (R10619, EC 5.1.3.3). Catalysed by aldose 1-epimerase: JTE88_05135.
Step 2: alpha-D-Galactose <=> alpha-D-Galactose 1-phosphate. ATP + alpha-D-Galactose <=> ADP + alpha-D-Galactose 1-phosphate (R01092, EC 2.7.1.6). Catalysed by galactokinase: galK (JTE88_05970).
Step 3: alpha-D-Galactose 1-phosphate + UDP-glucose <=> UDP-alpha-D-galactose + D-Glucose 1-phosphate. UDP-glucose + alpha-D-Galactose 1-phosphate <=> D-Glucose 1-phosphate + UDP-alpha-D-galactose (R00955, EC 2.7.7.12). Catalysed by UDPglucose--hexose-1-phosphate uridylyltransferase: JTE88_08700.
Step 4: UDP-alpha-D-galactose <=> UDP-glucose. UDP-glucose <=> UDP-alpha-D-galactose (R00291, EC 5.1.3.2). Catalysed by UDP-glucose 4-epimerase: galE (JTE88_08695).

Reaction sequence 12:
Step 1: D-Glucose 1-phosphate <=> dTDP-glucose. dTTP + D-Glucose 1-phosphate <=> Diphosphate + dTDP-glucose (R02328, EC 2.7.7.24). Catalysed by glucose-1-phosphate thymidylyltransferase: rfbA (JTE88_00390).
Step 2: dTDP-glucose <=> dTDP-4-oxo-6-deoxy-D-glucose. dTDP-glucose <=> dTDP-4-oxo-6-deoxy-D-glucose + H2O (R06513, EC 4.2.1.46). Catalysed by dTDP-glucose 4,6-dehydratase: rfbB (JTE88_00290).
Step 3: dTDP-4-oxo-6-deoxy-D-glucose <=> dTDP-4-dehydro-beta-L-rhamnose (R06514, EC 5.1.3.13). Catalysed by dTDP-4-dehydrorhamnose 3,5-epimerase: JTE88_00375.
Step 4: dTDP-4-dehydro-beta-L-rhamnose <=> dTDP-L-rhamnose. dTDP-L-rhamnose + NADP+ <=> dTDP-4-dehydro-beta-L-rhamnose + NADPH + H+ (R02777, EC 1.1.1.133). Catalysed by dTDP-4-dehydrorhamnose reductase: rfbD (JTE88_00370).

Reaction sequence 13:
Step 1: Octanoyl-[acp] <=> [Lipoyl-carrier protein E2]-N6-octanoyl-L-lysine. Octanoyl-[acp] + Lipoyl-carrier protein E2 <=> [Lipoyl-carrier protein E2]-N6-octanoyl-L-lysine + Acyl-carrier protein (R12427, EC 2.3.1.181). Catalysed by lipoyl(octanoyl) transferase: lipB (JTE88_07330).
Step 2: [Lipoyl-carrier protein E2]-N6-octanoyl-L-lysine <=> Enzyme N6-(dihydrolipoyl)lysine. [Lipoyl-carrier protein E2]-N6-octanoyl-L-lysine + [Fe-S] cluster scaffold protein carrying a [4Fe-4S]2+ cluster + 2 S-Adenosyl-L-methionine + 2 Reduced [2Fe-2S] ferredoxin + 8 H+ <=> Enzyme N6-(dihydrolipoyl)lysine + [Fe-S] cluster scaffold protein + 2 Hydrogen sulfide + 4 Fe2+ + 2 L-Methionine + 2 5'-Deoxyadenosine + 2 Oxidized [2Fe-2S] ferredoxin (R12423, EC 2.8.1.8). Catalysed by lipoyl synthase: JTE88_07335.
Step 3: From the substrate of step 1: Octanoyl-[acp] <=> [Glycine cleavage system H]-N6-octanoyl-L-lysine. Octanoyl-[acp] + Glycine cleavage system H <=> [Glycine cleavage system H]-N6-octanoyl-L-lysine + Acyl-carrier protein (R12428, EC 2.3.1.181). Catalysed by lipoyl(octanoyl) transferase: lipB.
Step 4: [Glycine cleavage system H]-N6-octanoyl-L-lysine <=> Dihydrolipoylprotein. [Glycine cleavage system H]-N6-octanoyl-L-lysine + [Fe-S] cluster scaffold protein carrying a [4Fe-4S]2+ cluster + 2 S-Adenosyl-L-methionine + 2 Reduced [2Fe-2S] ferredoxin + 8 H+ <=> Dihydrolipoylprotein + [Fe-S] cluster scaffold protein + 2 Hydrogen sulfide + 4 Fe2+ + 2 L-Methionine + 2 5'-Deoxyadenosine + 2 Oxidized [2Fe-2S] ferredoxin (R12424, EC 2.8.1.8). Catalysed by lipoyl synthase: JTE88_07335.

Reaction sequence 14:
Step 1: Dimethylallyl diphosphate + Isopentenyl diphosphate <=> Geranyl diphosphate. Dimethylallyl diphosphate + Isopentenyl diphosphate <=> Diphosphate + Geranyl diphosphate (R01658, EC 2.5.1.1). Catalysed by geranylgeranyl diphosphate synthase, type I: JTE88_03855, JTE88_06560.
Step 2: Geranyl diphosphate + Isopentenyl diphosphate <=> trans,trans-Farnesyl diphosphate. Geranyl diphosphate + Isopentenyl diphosphate <=> Diphosphate + trans,trans-Farnesyl diphosphate (R02003, EC 2.5.1.10). Catalysed by geranylgeranyl diphosphate synthase, type I: JTE88_03855, JTE88_06560.
Step 3: trans,trans-Farnesyl diphosphate + Isopentenyl diphosphate <=> Geranylgeranyl diphosphate. trans,trans-Farnesyl diphosphate + Isopentenyl diphosphate <=> Diphosphate + Geranylgeranyl diphosphate (R02061, EC 2.5.1.29). Catalysed by geranylgeranyl diphosphate synthase, type I: JTE88_03855, JTE88_06560.

Reaction sequence 15:
Step 1: D-Fructose 6-phosphate <=> D-Mannose 6-phosphate. D-Mannose 6-phosphate <=> D-Fructose 6-phosphate (R00772, EC 5.3.1.8). Catalysed by mannose-6-phosphate isomerase: manA (JTE88_07990).
Step 2: D-Mannose 6-phosphate <=> D-Mannose 1-phosphate (R01818, EC 5.4.2.8). Catalysed by phosphomannomutase: JTE88_06385.
Step 3: D-Mannose 1-phosphate <=> GDP-mannose. GTP + D-Mannose 1-phosphate <=> Diphosphate + GDP-mannose (R00885, EC 2.7.7.13). Catalysed by mannose-1-phosphate guanylyltransferase: JTE88_06430.

Reaction sequence 16:
Step 1: L-Serine <=> O-Acetyl-L-serine. L-Serine + Acetyl-CoA <=> O-Acetyl-L-serine + CoA (R00586, EC 2.3.1.30). Catalysed by serine O-acetyltransferase: cysE (JTE88_02395).
Step 2: O-Acetyl-L-serine + Hydrogen sulfide <=> L-Cysteine. O-Acetyl-L-serine + Hydrogen sulfide <=> L-Cysteine + Acetate (R00897, EC 2.5.1.47). Catalysed by cysteine synthase: cysK (JTE88_02400).

Reaction sequence 17:
Step 1: Acetyl-CoA <=> Acetyl phosphate. Acetyl-CoA + Orthophosphate <=> CoA + Acetyl phosphate (R00230, EC 2.3.1.8). Catalysed by phosphate acetyltransferase: pta (JTE88_06705).
Step 2: Acetyl phosphate <=> Acetate. ATP + Acetate <=> ADP + Acetyl phosphate (R00315, EC 2.7.2.1). Catalysed by acetate kinase: JTE88_06710.

Reaction sequence 18:
Step 1: L-Proline <=> (S)-1-Pyrroline-5-carboxylate. L-Proline + Quinone <=> (S)-1-Pyrroline-5-carboxylate + Hydroquinone (R01253, EC 1.5.5.2). Catalysed by RHH-type transcriptional regulator, proline utilization regulon repressor / proline dehydrogenase / delta 1-pyrroline-5-carboxylate dehydrogenase: JTE88_05190.
Step 2: (S)-1-Pyrroline-5-carboxylate <=> L-Glutamate 5-semialdehyde. L-Glutamate 5-semialdehyde <=> (S)-1-Pyrroline-5-carboxylate + H2O (R03314). Non-enzymatic.
Step 3: L-Glutamate 5-semialdehyde <=> L-Glutamate. L-Glutamate 5-semialdehyde + NADP+ + H2O <=> L-Glutamate + NADPH + H+ (R13148, EC 1.2.1.88). Catalysed by RHH-type transcriptional regulator, proline utilization regulon repressor / proline dehydrogenase / delta 1-pyrroline-5-carboxylate dehydrogenase: JTE88_05190.

Reaction sequence 19 (genes listed for only part of it):
Step 1: GTP <=> Formamidopyrimidine nucleoside triphosphate. GTP + H2O <=> Formamidopyrimidine nucleoside triphosphate (R00428, EC 3.5.4.16). Catalysed by GTP cyclohydrolase IA: folE (JTE88_01255).
Step 2: Formamidopyrimidine nucleoside triphosphate <=> 2,5-Diaminopyrimidine nucleoside triphosphate. Formamidopyrimidine nucleoside triphosphate + H2O <=> 2,5-Diaminopyrimidine nucleoside triphosphate + Formate (R05046, EC 3.5.4.16). Catalysed by GTP cyclohydrolase IA: folE.
Step 3: 2,5-Diaminopyrimidine nucleoside triphosphate <=> 2,5-Diamino-6-(5'-triphosphoryl-3',4'-trihydroxy-2'-oxopentyl)-amino-4-oxopyrimidine (R05048, EC 3.5.4.16). Catalysed by GTP cyclohydrolase IA: folE.
Step 4: 2,5-Diamino-6-(5'-triphosphoryl-3',4'-trihydroxy-2'-oxopentyl)-amino-4-oxopyrimidine <=> 7,8-Dihydroneopterin 3'-triphosphate. 7,8-Dihydroneopterin 3'-triphosphate + H2O <=> 2,5-Diamino-6-(5'-triphosphoryl-3',4'-trihydroxy-2'-oxopentyl)-amino-4-oxopyrimidine (R04639, EC 3.5.4.16). Catalysed by GTP cyclohydrolase IA: folE.
Step 5: 7,8-Dihydroneopterin 3'-triphosphate <=> Dihydroneopterin phosphate. Reaction R04638. No gene is listed for this step.
Step 6: Dihydroneopterin phosphate <=> 7,8-Dihydroneopterin. Reaction R04621. No gene is listed for this step.
Step 7: 7,8-Dihydroneopterin <=> 6-(Hydroxymethyl)-7,8-dihydropterin. 7,8-Dihydroneopterin <=> Glycolaldehyde + 6-(Hydroxymethyl)-7,8-dihydropterin (R03504, EC 4.1.2.25). Catalysed by dihydroneopterin aldolase / 2-amino-4-hydroxy-6-hydroxymethyldihydropteridine diphosphokinase: folK (JTE88_01265).
Step 8: 6-(Hydroxymethyl)-7,8-dihydropterin <=> 6-Hydroxymethyl-7,8-dihydropterin diphosphate. ATP + 6-(Hydroxymethyl)-7,8-dihydropterin <=> AMP + 6-Hydroxymethyl-7,8-dihydropterin diphosphate (R03503, EC 2.7.6.3). Catalysed by dihydroneopterin aldolase / 2-amino-4-hydroxy-6-hydroxymethyldihydropteridine diphosphokinase: folK.
Step 9: From the product of step 7: 6-(Hydroxymethyl)-7,8-dihydropterin <=> Dihydropteroate. 6-(Hydroxymethyl)-7,8-dihydropterin + 4-Aminobenzoate <=> Dihydropteroate + H2O (R03066, EC 2.5.1.15). Catalysed by dihydropteroate synthase: folP (JTE88_01260).
Step 10: From the product of step 8: 6-Hydroxymethyl-7,8-dihydropterin diphosphate <=> Dihydropteroate. 6-Hydroxymethyl-7,8-dihydropterin diphosphate + 4-Aminobenzoate <=> Diphosphate + Dihydropteroate (R03067, EC 2.5.1.15). Catalysed by dihydropteroate synthase: folP.
Step 11: Dihydropteroate <=> Dihydrofolate. ATP + Dihydropteroate + L-Glutamate <=> ADP + Orthophosphate + Dihydrofolate (R02237, EC 6.3.2.12, 6.3.2.17). Catalysed by dihydrofolate synthase / folylpolyglutamate synthase: JTE88_02750.
Step 12: Dihydrofolate <=> Tetrahydrofolate. Tetrahydrofolate + NAD+ <=> Dihydrofolate + NADH + H+ (R00936, EC 1.5.1.3). Catalysed by dihydrofolate reductase: JTE88_02120. Alternatively: Tetrahydrofolate + NADP+ <=> Dihydrofolate + NADPH + H+ (R00939, EC 1.5.1.3). Catalysed by dihydrofolate reductase: JTE88_02120.

Reaction sequence 20 (genes listed for only part of it):
Step 1: 5-Phospho-alpha-D-ribose 1-diphosphate + L-Glutamine <=> 5-Phosphoribosylamine. 5-Phosphoribosylamine + Diphosphate + L-Glutamate <=> L-Glutamine + 5-Phospho-alpha-D-ribose 1-diphosphate + H2O (R01072, EC 2.4.2.14). Catalysed by amidophosphoribosyltransferase: JTE88_03975.
Step 2: 5-Phosphoribosylamine <=> 5'-Phosphoribosylglycinamide. ATP + 5-Phosphoribosylamine + Glycine <=> ADP + Orthophosphate + 5'-Phosphoribosylglycinamide (R04144, EC 6.3.4.13). Catalysed by phosphoribosylamine---glycine ligase: purD (JTE88_04000).
Step 3: 5'-Phosphoribosylglycinamide <=> 5'-Phosphoribosyl-N-formylglycinamide. 10-Formyltetrahydrofolate + 5'-Phosphoribosylglycinamide <=> Tetrahydrofolate + 5'-Phosphoribosyl-N-formylglycinamide (R04325, EC 2.1.2.2). Catalysed by phosphoribosylglycinamide formyltransferase 1: JTE88_03985.
Step 4: 5'-Phosphoribosyl-N-formylglycinamide <=> 2-(Formamido)-N1-(5'-phosphoribosyl)acetamidine. Reaction R04463. No gene is listed for this step.
Step 5: 2-(Formamido)-N1-(5'-phosphoribosyl)acetamidine <=> Aminoimidazole ribotide. ATP + 2-(Formamido)-N1-(5'-phosphoribosyl)acetamidine <=> ADP + Orthophosphate + Aminoimidazole ribotide (R04208, EC 6.3.3.1). Catalysed by phosphoribosylformylglycinamidine cyclo-ligase: JTE88_03980.
Step 6: Aminoimidazole ribotide <=> 5-Carboxyamino-1-(5-phospho-D-ribosyl)imidazole. Reaction R07404. No gene is listed for this step.
Step 7: 5-Carboxyamino-1-(5-phospho-D-ribosyl)imidazole <=> 1-(5-Phospho-D-ribosyl)-5-amino-4-imidazolecarboxylate (R07405, EC 5.4.99.18). Catalysed by 5-(carboxyamino)imidazole ribonucleotide mutase: purE (JTE88_03965).
Step 8: 1-(5-Phospho-D-ribosyl)-5-amino-4-imidazolecarboxylate <=> 1-(5'-Phosphoribosyl)-5-amino-4-(N-succinocarboxamide)-imidazole. ATP + 1-(5-Phospho-D-ribosyl)-5-amino-4-imidazolecarboxylate + L-Aspartate <=> ADP + Orthophosphate + 1-(5'-Phosphoribosyl)-5-amino-4-(N-succinocarboxamide)-imidazole (R04591, EC 6.3.2.6). Catalysed by phosphoribosylaminoimidazole-succinocarboxamide synthase: JTE88_01030, JTE88_03970.
Step 9: 1-(5'-Phosphoribosyl)-5-amino-4-(N-succinocarboxamide)-imidazole <=> 1-(5'-Phosphoribosyl)-5-amino-4-imidazolecarboxamide. 1-(5'-Phosphoribosyl)-5-amino-4-(N-succinocarboxamide)-imidazole <=> Fumarate + 1-(5'-Phosphoribosyl)-5-amino-4-imidazolecarboxamide (R04559, EC 4.3.2.2). Catalysed by adenylosuccinate lyase: JTE88_05995.
Step 10: 1-(5'-Phosphoribosyl)-5-amino-4-imidazolecarboxamide <=> 1-(5'-Phosphoribosyl)-5-formamido-4-imidazolecarboxamide. 10-Formyltetrahydrofolate + 1-(5'-Phosphoribosyl)-5-amino-4-imidazolecarboxamide <=> Tetrahydrofolate + 1-(5'-Phosphoribosyl)-5-formamido-4-imidazolecarboxamide (R04560, EC 2.1.2.3). Catalysed by phosphoribosylaminoimidazolecarboxamide formyltransferase / IMP cyclohydrolase: JTE88_03995.
Step 11: 1-(5'-Phosphoribosyl)-5-formamido-4-imidazolecarboxamide <=> IMP. IMP + H2O <=> 1-(5'-Phosphoribosyl)-5-formamido-4-imidazolecarboxamide (R01127, EC 3.5.4.10). Catalysed by phosphoribosylaminoimidazolecarboxamide formyltransferase / IMP cyclohydrolase: JTE88_03995; IMP cyclohydrolase: JTE88_03990.

Reaction sequence 21 (genes listed for only part of it):
Step 1: Oxaloacetate <=> Phosphoenolpyruvate. GTP + Oxaloacetate <=> GDP + Phosphoenolpyruvate + CO2 (R00431, EC 4.1.1.32). Catalysed by phosphoenolpyruvate carboxykinase (GTP): JTE88_01025. Alternatively: ITP + Oxaloacetate <=> IDP + Phosphoenolpyruvate + CO2 (R00726, EC 4.1.1.32). Catalysed by phosphoenolpyruvate carboxykinase (GTP): JTE88_01025.
Step 2: Phosphoenolpyruvate <=> 2-Phospho-D-glycerate. Reaction R00658 (eno), as in step 9 of reaction sequence 2.
Step 3: 2-Phospho-D-glycerate <=> 3-Phospho-D-glycerate. Reaction R01518 (JTE88_08200), as in step 8 of reaction sequence 2.
Step 4: 3-Phospho-D-glycerate <=> 3-Phospho-D-glyceroyl phosphate. Reaction R01512 (JTE88_04450), as in step 7 of reaction sequence 2.
Step 5: 3-Phospho-D-glyceroyl phosphate <=> D-Glyceraldehyde 3-phosphate. Reaction R01061 (gap), as in step 6 of reaction sequence 2.
Step 6: D-Glyceraldehyde 3-phosphate <=> Glycerone phosphate. Reaction R01015 (JTE88_04445), as in step 5 of reaction sequence 2.
Step 7: Glycerone phosphate + D-Glyceraldehyde 3-phosphate <=> D-Fructose 1,6-bisphosphate. Reaction R01068 (fbaA), as in step 4 of reaction sequence 2.
Step 8: D-Fructose 1,6-bisphosphate <=> D-Fructose 6-phosphate. Reaction R00762. No gene is listed for this step.

Reaction sequence 22 (genes listed for only part of it):
Step 1: Chorismate <=> Isochorismate (R01717, EC 5.4.4.2). Catalysed by menaquinone-specific isochorismate synthase: JTE88_01435.
Step 2: Isochorismate <=> 2-Succinyl-5-enolpyruvyl-6-hydroxy-3-cyclohexene-1-carboxylate. Isochorismate + 2-Oxoglutarate <=> 2-Succinyl-5-enolpyruvyl-6-hydroxy-3-cyclohexene-1-carboxylate + CO2 (R08165, EC 2.2.1.9). Catalysed by 2-succinyl-5-enolpyruvyl-6-hydroxy-3-cyclohexene-1-carboxylate synthase: menD (JTE88_01425).
Step 3: 2-Succinyl-5-enolpyruvyl-6-hydroxy-3-cyclohexene-1-carboxylate <=> (1R,6R)-6-Hydroxy-2-succinylcyclohexa-2,4-diene-1-carboxylate. Reaction R08166. No gene is listed for this step.
Step 4: (1R,6R)-6-Hydroxy-2-succinylcyclohexa-2,4-diene-1-carboxylate <=> 2-Succinylbenzoate. 2-Succinylbenzoate + H2O <=> (1R,6R)-6-Hydroxy-2-succinylcyclohexa-2,4-diene-1-carboxylate (R04031, EC 4.2.1.113). Catalysed by o-succinylbenzoate synthase: JTE88_01420.
Step 5: 2-Succinylbenzoate <=> 2-Succinylbenzoyl-CoA. ATP + 2-Succinylbenzoate + CoA <=> AMP + Diphosphate + 2-Succinylbenzoyl-CoA (R04030, EC 6.2.1.26). Catalysed by o-succinylbenzoate---CoA ligase: JTE88_01410.
Step 6: 2-Succinylbenzoyl-CoA <=> 1,4-Dihydroxy-2-naphthoyl-CoA. 2-Succinylbenzoyl-CoA <=> 1,4-Dihydroxy-2-naphthoyl-CoA + H2O (R07263, EC 4.1.3.36). Catalysed by naphthoate synthase: JTE88_01415.
Step 7: 1,4-Dihydroxy-2-naphthoyl-CoA <=> 1,4-Dihydroxy-2-naphthoate. Reaction R07262. No gene is listed for this step.
Step 8: 1,4-Dihydroxy-2-naphthoate + all-trans-Polyprenyl diphosphate <=> Demethylmenaquinol. all-trans-Polyprenyl diphosphate + 1,4-Dihydroxy-2-naphthoate <=> Demethylmenaquinol + Diphosphate + CO2 (R10757, EC 2.5.1.74). Catalysed by 1,4-dihydroxy-2-naphthoate polyprenyltransferase: JTE88_01405.
Step 9: Demethylmenaquinol <=> Menaquinol. Demethylmenaquinol + S-Adenosyl-L-methionine <=> Menaquinol + S-Adenosyl-L-homocysteine (R09736, EC 2.1.1.163). Catalysed by demethylmenaquinone methyltransferase / 2-methoxy-6-polyprenyl-1,4-benzoquinol methylase: JTE88_01440.

Reaction sequence 23 (genes listed for only part of it):
Step 1: Phosphoenolpyruvate + D-Erythrose 4-phosphate <=> 2-Dehydro-3-deoxy-D-arabino-heptonate 7-phosphate. Phosphoenolpyruvate + D-Erythrose 4-phosphate + H2O <=> 2-Dehydro-3-deoxy-D-arabino-heptonate 7-phosphate + Orthophosphate (R01826, EC 2.5.1.54). Catalysed by 3-deoxy-7-phosphoheptulonate synthase: JTE88_03835.
Step 2: 2-Dehydro-3-deoxy-D-arabino-heptonate 7-phosphate <=> 3-Dehydroquinate. 2-Dehydro-3-deoxy-D-arabino-heptonate 7-phosphate <=> 3-Dehydroquinate + Orthophosphate (R03083, EC 4.2.3.4). Catalysed by shikimate kinase / 3-dehydroquinate synthase: aroB (JTE88_04270).
Step 3: 3-Dehydroquinate <=> 3-Dehydroshikimate. 3-Dehydroquinate <=> 3-Dehydroshikimate + H2O (R03084, EC 4.2.1.10). Catalysed by 3-dehydroquinate dehydratase I: JTE88_00655.
Step 4: 3-Dehydroshikimate <=> Shikimate. Reaction R02413. No gene is listed for this step.
Step 5: Shikimate <=> Shikimate 3-phosphate. ATP + Shikimate <=> ADP + Shikimate 3-phosphate (R02412, EC 2.7.1.71). Catalysed by shikimate kinase / 3-dehydroquinate synthase: aroB.
Step 6: Shikimate 3-phosphate <=> 5-O-(1-Carboxyvinyl)-3-phosphoshikimate. Phosphoenolpyruvate + Shikimate 3-phosphate <=> Orthophosphate + 5-O-(1-Carboxyvinyl)-3-phosphoshikimate (R03460, EC 2.5.1.19). Catalysed by 3-phosphoshikimate 1-carboxyvinyltransferase: aroA (JTE88_01590).

This pathway is Metabolic pathways - Arcanobacterium phocisimile.
KEGG pathway apho01100
Class: Pathway map
